One subsystem of KBase model GCF_001653755.1, a genome-scale metabolic model of Dokdonia donghaensis DSW-1: 11 reactions and 9 genes.
The model file names no subsystems; reactions are grouped by the subsystem or pathway that their identifiers have in BiGG, VMH, KEGG or MetaCyc, so a group may be only a fragment of its pathway.

1. (S)-malate:NAD+ oxidoreductase, EC 1.1.1.299, 1.1.1.37
   NAD + L-Malate <=> NADH + Oxaloacetate + H+  (cytosol)
   Genes: I597_RS06895
   KEGG R00342

2. acetyl-CoA:oxaloacetate C-acetyltransferase (thioester-hydrolysing), EC 2.3.3.1, 2.3.3.16, 2.3.3.3
   H2O + Acetyl-CoA + Oxaloacetate => CoA + H+ + Citrate  (cytosol)
   Genes: I597_RS06425
   KEGG R00351

3. citrate hydro-lyase (cis-aconitate-forming), EC 4.2.1.3, 4.2.1.4
   Citrate <=> H2O + cis-Aconitate  (cytosol)
   Genes: I597_RS11350
   KEGG R01325

4. isocitrate hydro-lyase (cis-aconitate-forming), EC 4.2.1.3
   Isocitrate <=> H2O + cis-Aconitate  (cytosol)
   Genes: I597_RS11350
   KEGG R01900

5. Succinate:CoA ligase (ADP-forming), EC 6.2.1.5
   ATP + CoA + Succinate <=> ADP + Phosphate + Succinyl-CoA  (cytosol)
   Genes: I597_RS09855 and I597_RS07650
   KEGG R00405

6. succinyl-CoA:enzyme N6-(dihydrolipoyl)lysine S-succinyltransferase, EC 2.3.1.61
   Succinyl-CoA + Dihydrolipoamide <=> CoA + S-Succinyldihydrolipoamide  (cytosol)
   Genes: I597_RS01640
   KEGG R02570

7. 3-Carboxy-1-hydroxypropyl-ThPP:lipoamde, EC 1.2.4.2
   Lipoamide + 3-Carboxy-1-hydroxypropyl-ThPP <=> TPP + S-Succinyldihydrolipoamide  (cytosol)
   Genes: I597_RS01645
   KEGG R03316

8. 2-Oxoglutarate:Thiamin diphosphate 2-oxidoreductase(decarboxylating, EC 1.2.4.2
   2-Oxoglutarate + TPP + H+ => CO2 + 3-Carboxy-1-hydroxypropyl-ThPP  (cytosol)
   Genes: I597_RS01645
   KEGG R00621

9. (S)-malate hydro-lyase (fumarate-forming), EC 4.2.1.2
   L-Malate <=> H2O + Fumarate  (cytosol)
   Genes: I597_RS08965
   KEGG R01082

10. Isocitrate:NADP+ oxidoreductase (decarboxylating), EC 1.1.1.42
   NADP + Isocitrate <=> NADPH + H+ + Oxalosuccinate  (cytosol)
   Genes: I597_RS08085
   KEGG R01899

11. oxalosuccinate carboxy-lyase (2-oxoglutarate-forming), EC 1.1.1.42, 4.1.1.-
   H+ + Oxalosuccinate => CO2 + 2-Oxoglutarate  (cytosol)
   Genes: I597_RS08085
   KEGG R00268

Genes: I597_RS08085, I597_RS01645, I597_RS01640, I597_RS06895, I597_RS09855, I597_RS07650, I597_RS08965, I597_RS11350, I597_RS06425

Subsystem: Citrate cycle (TCA cycle)